SRR9274673.asm1 (Gibbons-Lab/2021_microbiome_course_data): Redox Metabolism
Organism: an organism or community that the file does not name
7 reactions and 7 genes.
The model file names no subsystems; reactions are grouped by the subsystem or pathway that their identifiers have in BiGG, VMH, KEGG or MetaCyc, so a group may be only a fragment of its pathway.

reaction | equation | compartment | EC | gene rule | PMID
Aldehyde dehydrogenase  formaldehyde  NAD | Formaldehyde + H2O + Nicotinamide adenine dinucleotide => Formate + 2 H+ + Nicotinamide adenine dinucleotide - reduced | cytosol | 1.2.1.46 | k141_183_4 or k141_42_245 | -
CYTBD2 | 2 H+ [cytosol] + Menaquinol 8 [cytosol] + 0.5 O2 [cytosol] => H2O [cytosol] + 2 H+ [extracellular space] + Menaquinone 8 [cytosol] | several | - | k141_120_2 | -
MYCTR | 2 Mycothiol (reduced) + Nicotinamide adenine dinucleotide phosphate <=> H+ + Mycothiol (oxidized - dimer) + Nicotinamide adenine dinucleotide phosphate - reduced | cytosol | - | k141_75_39 | -
MYCTR2 | Oxidized glutathione + 2 Mycothiol (reduced) => 2 Reduced glutathione + Mycothiol (oxidized - dimer) | cytosol | - | k141_75_39 | -
Nitronate Monooxygenase | Ethanolamine + Reduced FMN + O2 => Acetaldehyde + FMN C17H19N4O9P + Nitrite + 6 H+ | cytosol | - | k141_238_84 or k141_75_26 | -
CMCBTFL | Carboxymycobactin T (R=8 carbon, final carbon is carboxyl group) [cytosol] + Iron (Fe3+) [extracellular space] => Iron(III) chelated carboxymycobactin T (R=8 carbon, final carbon is carboxyl group) [cytosol] | several | - | k141_42_8 | -
CMCBTFU | Iron(III) chelated carboxymycobactin T (R=8 carbon, final carbon is carboxyl group) => Carboxymycobactin T (R=8 carbon, final carbon is carboxyl group) + Iron (Fe3+) + H+ | cytosol | - | k141_42_8 | -

Genes: k141_183_4, k141_42_245, k141_42_8, k141_120_2, k141_75_39, k141_238_84, k141_75_26